Pathway: Bacterial chemotaxis - Enterobacter hormaechei subsp. steigerwaltii
KEGG pathway ecly02030
Organism: Enterobacter hormaechei subsp. steigerwaltii (Prokaryotes > Bacteria > Enterobacteria > Enterobacter)
Genes are placed on KEGG's reference pathway by orthology. The organism may not use every step.
Class: Cellular Processes > Cell motility

Interactions and regulation (reference wiring, genes placed by orthology):
- LI62_15150 [cheA]/LI62_18505 [cheA] activates LI62_15095 [cheB]/LI62_18715 [cheB] and LI62_16790 [cheV] by phosphorylation.
- LI62_15095 [cheB]/LI62_18715 [cheB] activates and inhibits LI62_15110 [tar] group (LI62_15110 [tar], LI62_21440 [tar], LI62_13155 [trg], LI62_15105 [tap]) and LI62_21445 [aer] by demethylation.
- LI62_21445 [aer] activates LI62_15150 [cheA]/LI62_18505 [cheA].
- LI62_15110 [tar] group activates LI62_15150 [cheA]/LI62_18505 [cheA].
- LI62_15100 [cheR]/LI62_18710 [cheR] activates and inhibits LI62_15110 [tar] group and LI62_21445 [aer] by methylation.
- The complex of fliN + fliM + fliG acts indirectly on the complex of LI62_15160 [motA]/LI62_18515 [motA] + motB/LI62_18510 [motB].
- Maltose activates malE.
- malE activates LI62_15110 [tar]/LI62_21440 [tar].
- LI62_15110 [tar]/LI62_21440 [tar] activates LI62_15150 [cheA]/LI62_18505 [cheA].
- D-Ribose activates LI62_02150 [rbsB]/LI62_05355 [rbsB]/LI62_24745 [rbsB].
- LI62_02150 [rbsB]/LI62_05355 [rbsB]/LI62_24745 [rbsB] activates LI62_13155 [trg].
- LI62_13155 [trg] activates LI62_15150 [cheA]/LI62_18505 [cheA].
- D-Galactose activates LI62_16410 [mglB].
- LI62_16410 [mglB] activates LI62_13155 [trg].
- Dipeptide activates LI62_01590 [dppA]/LI62_11390 [dppA]/LI62_13520 [dppA].
- LI62_01590 [dppA]/LI62_11390 [dppA]/LI62_13520 [dppA] activates LI62_15105 [tap].
- LI62_15105 [tap] activates LI62_15150 [cheA]/LI62_18505 [cheA].
- L-Aspartate activates LI62_15110 [tar]/LI62_21440 [tar].

Genes:
- LI62_15100: chemotaxis protein CheR [K00575; EC 2.1.1.80]
- LI62_18710: chemotaxis protein CheR [K00575; EC 2.1.1.80]
- fliG (LI62_15415): flagellar motor switch protein G [K02410]
- fliG (LI62_18695): flagellar motor switch protein G [K02410]
- fliM (LI62_15445): flagellar motor switch protein FliM [K02416]
- fliM (LI62_18665): flagellar motor switch protein FliM [K02416]
- fliN (LI62_15450): flagellar motor switch protein FliN [K02417]
- fliN (LI62_18660): flagellar motor switch protein FliN [K02417]
- LI62_15160: flagellar motor protein MotA [K02556]
- LI62_18515: flagellar motor protein MotA [K02556]
- motB (LI62_15155): flagellar motor protein MotB [K02557]
- LI62_18510: chemotaxis protein MotB [K02557]
- LI62_15150: chemotaxis protein CheA [K03407; EC 2.7.13.3]
- LI62_18505: chemotaxis protein CheA [K03407; EC 2.7.13.3]
- LI62_15095: chemotaxis protein [K03412; EC 3.1.1.61, 3.5.1.44]
- LI62_18715: chemotaxis protein [K03412; EC 3.1.1.61, 3.5.1.44]
- LI62_15085: chemotaxis protein CheZ [K03414]
- LI62_16790: two-component system, chemotaxis family, chemotaxis protein CheV [K03415]
- LI62_21445: aerotaxis receptor [K03776]
- LI62_15110: chemotaxis protein [K05875]
- LI62_21440: chemotaxis protein [K05875]
- LI62_13155: methyl-accepting chemotaxis protein [K05876]
- LI62_15105: methyl-accepting chemotaxis protein IV, peptide sensor receptor [K05877]
- malE (LI62_01900): sugar ABC transporter substrate-binding protein [K10108]
- LI62_02150: transcriptional regulator [K10439]
- LI62_05355: LacI family transcriptional regulator [K10439]
- LI62_24745: D-ribose transporter subunit RbsB [K10439]
- LI62_16410: sugar ABC transporter substrate-binding protein [K10540]
- LI62_01590: peptide ABC transporter substrate-binding protein [K12368]
- LI62_11390: peptide ABC transporter substrate-binding protein [K12368]
- LI62_13520: peptide ABC transporter substrate-binding protein [K12368]
